# Cardiolipin Biosynthesis CL(22:6(4Z,7Z,10Z,13Z,16Z,19Z)/16:0/22:6(4Z,7Z,10Z,13Z,16Z,19Z)/16:1(9Z)) (SMP0030158, PW031036)

Organism: Homo sapiens
Category: Metabolic

## Summary
Cardiolipin (CL) is an important component of the inner mitochondrial membrane where it constitutes about 20% of the total lipid composition. It is essential for the optimal function of numerous enzymes that are involved in mitochondrial energy metabolism. (Wikipedia) Cardiolipin biosynthesis occurs mainly in the mitochondria, but there also exists an alternative synthesis route for CDP-diacylglycerol that takes place in the endoplasmic reticulum. This second route may supplement this pathway. All membrane-localized enzymes are coloured dark green in the image. First, dihydroxyacetone phosphate (or glycerone phosphate) from glycolysis is used by the cytosolic enzyme glycerol-3-phosphate dehydrogenase [NAD(+)] to synthesize sn-glycerol 3-phosphate. Second, the mitochondrial outer membrane enzyme glycerol-3-phosphate acyltransferase esterifies an acyl-group to the sn-1 position of sn-glycerol 3-phosphate to form 1-acyl-sn-glycerol 3-phosphate (lysophosphatidic acid or LPA). Third, the enzyme 1-acyl-sn-glycerol-3-phosphate acyltransferase converts LPA into phosphatidic acid (PA or 1,2-diacyl-sn-glycerol 3-phosphate) by esterifying an acyl-group to the sn-2 position of the glycerol backbone. PA is then transferred to the inner mitochondrial membrane to continue cardiolipin synthesis. Fourth, magnesium-dependent phosphatidate cytidylyltransferase catalyzes the conversion of PA into CDP-diacylglycerol. Fifth, CDP-diacylglycerol--glycerol-3-phosphate 3-phosphatidyltransferase synthesizes phosphatidylglycerophosphate (PGP). Sixth, phosphatidylglycerophosphatase and protein-tyrosine phosphatase dephosphorylates PGP to form phosphatidylglycerol (PG). Last, cardiolipin synthase catalyzes the synthesis of cardiolipin by transferring a phosphatidyl group from a second CDP-diacylglycerol to PG. It requires a divalent metal cation cofactor.

## Proteins
Phosphatidate cytidylyltransferase 2 (CDS2, O95674); Cardiolipin synthase (CRLS1, Q9UJA2); CDP-diacylglycerol--glycerol-3-phosphate 3-phosphatidyltransferase, mitochondrial (PGS1, Q32NB8); Glycerol-3-phosphate acyltransferase 1, mitochondrial (GPAM, Q9HCL2); Glycerol-3-phosphate dehydrogenase [NAD(+)], cytoplasmic (GPD1, P21695); Phosphatidylglycerophosphatase and protein-tyrosine phosphatase 1 (PTPMT1, Q8WUK0); 1-acyl-sn-glycerol-3-phosphate acyltransferase epsilon (AGPAT5, Q9NUQ2)

## Metabolites
CDP-DG(22:6(4Z,7Z,10Z,13Z,16Z,19Z)/16:0); CDP-DG(22:6(4Z,7Z,10Z,13Z,16Z,19Z)/16:1(9Z)); CL(22:6(4Z,7Z,10Z,13Z,16Z,19Z)/16:0/22:6(4Z,7Z,10Z,13Z,16Z,19Z)/16:1(9Z)); Coenzyme A; Cytidine monophosphate; Cytidine triphosphate; Dihydroxyacetone phosphate; Docosahexaenoyl-CoA; Glycerol 3-phosphate; Hydrogen Ion; LPA(22:6(4Z,7Z,10Z,13Z,16Z,19Z)/0:0); NAD; NADH; PA(22:6(4Z,7Z,10Z,13Z,16Z,19Z)/16:0); PG(22:6(4Z,7Z,10Z,13Z,16Z,19Z)/16:0); PGP(22:6(4Z,7Z,10Z,13Z,16Z,19Z)/16:0); Palmityl-CoA; Phosphate; Pyrophosphate; Water

## Steps
1. NADH + Dihydroxyacetone phosphate + Hydrogen Ion => NAD + Glycerol 3-phosphate; catalyst: Glycerol-3-phosphate dehydrogenase [NAD(+)], cytoplasmic (GPD1)
2. Docosahexaenoyl-CoA + Glycerol 3-phosphate => Coenzyme A + LPA(22:6(4Z,7Z,10Z,13Z,16Z,19Z)/0:0); catalyst: Glycerol-3-phosphate acyltransferase 1, mitochondrial (GPAM)
3. Palmityl-CoA + LPA(22:6(4Z,7Z,10Z,13Z,16Z,19Z)/0:0) => Coenzyme A + PA(22:6(4Z,7Z,10Z,13Z,16Z,19Z)/16:0); catalyst: 1-acyl-sn-glycerol-3-phosphate acyltransferase epsilon (AGPAT5)
4. Cytidine triphosphate + PA(22:6(4Z,7Z,10Z,13Z,16Z,19Z)/16:0) => Pyrophosphate + CDP-DG(22:6(4Z,7Z,10Z,13Z,16Z,19Z)/16:0); catalyst: Phosphatidate cytidylyltransferase 2 (CDS2); EC 2.7.7.41
5. CDP-DG(22:6(4Z,7Z,10Z,13Z,16Z,19Z)/16:0) + Glycerol 3-phosphate => Cytidine monophosphate + PGP(22:6(4Z,7Z,10Z,13Z,16Z,19Z)/16:0); catalyst: CDP-diacylglycerol--glycerol-3-phosphate 3-phosphatidyltransferase, mitochondrial (PGS1); EC 2.7.8.5
6. Water + PGP(22:6(4Z,7Z,10Z,13Z,16Z,19Z)/16:0) => Phosphate + PG(22:6(4Z,7Z,10Z,13Z,16Z,19Z)/16:0); catalyst: Phosphatidylglycerophosphatase and protein-tyrosine phosphatase 1 (PTPMT1)
7. PG(22:6(4Z,7Z,10Z,13Z,16Z,19Z)/16:0) + CDP-DG(22:6(4Z,7Z,10Z,13Z,16Z,19Z)/16:1(9Z)) => CL(22:6(4Z,7Z,10Z,13Z,16Z,19Z)/16:0/22:6(4Z,7Z,10Z,13Z,16Z,19Z)/16:1(9Z)) + Cytidine monophosphate; catalyst: Cardiolipin synthase (CRLS1)

## Linked pathways
Glycolysis via Dihydroxyacetone phosphate

## References
PMID 16678169, PMID 21173190, PMID 22409430, PMID 18238778, PMID 16460752, PMID 24549054, PMID 7772607, PMID 14702039, PMID 17974005